# Fatty acid metabolism - Streptomyces malaysiensis subsp. malaysiensis DSM 4137
KEGG pathway smal01212
Organism: Streptomyces malaysiensis subsp. malaysiensis DSM 4137 (Prokaryotes > Bacteria > Actinomycetota > Streptomyces)
Derived from the reference map by orthology, which does not show that the pathway is active here.
Class: Pathway map

Fatty acid biosynthesis, elongation (module M00083, complete in this genome)
1) Acetyl-[acyl-carrier protein] + Malonyl-[acyl-carrier protein] => Acetoacetyl-[acp]. Acetyl-[acyl-carrier protein] + Malonyl-[acyl-carrier protein] <=> Acetoacetyl-[acp] + CO2 + Acyl-carrier protein (R04355, EC 2.3.1.179). Catalysed by 3-oxoacyl-[acyl-carrier-protein] synthase II: SMALA_2385, SMALA_2904, SMALA_2909, SMALA_2910, SMALA_2912, SMALA_2913, SMALA_2914, SMALA_5805, SMALA_5807, SMALA_8112, SMALA_8113, SMALA_8114, SMALA_8115.
2) Acetoacetyl-[acp] => (3R)-3-Hydroxybutanoyl-[acyl-carrier protein]. (3R)-3-Hydroxybutanoyl-[acyl-carrier protein] + NADP+ <=> Acetoacetyl-[acp] + NADPH + H+ (R04533, EC 1.1.1.100). Catalysed by 3-oxoacyl-[acyl-carrier protein] reductase: SMALA_0348, SMALA_0546, SMALA_0632, SMALA_1219, SMALA_1794, SMALA_2765, SMALA_2868, SMALA_2899, SMALA_4673, SMALA_5814, SMALA_7149, SMALA_8046, SMALA_8109, SMALA_8123, SMALA_8277.
3) (3R)-3-Hydroxybutanoyl-[acyl-carrier protein] => But-2-enoyl-[acyl-carrier protein]. (3R)-3-Hydroxybutanoyl-[acyl-carrier protein] <=> But-2-enoyl-[acyl-carrier protein] + H2O (R04428, EC 4.2.1.59). Catalysed by 3-hydroxyacyl-[acyl-carrier-protein] dehydratase: SMALA_2900, SMALA_2901, SMALA_5812, SMALA_5813, SMALA_8110, SMALA_8111.
4) But-2-enoyl-[acyl-carrier protein] => Butyryl-[acp]. Butyryl-[acp] + NAD+ <=> But-2-enoyl-[acyl-carrier protein] + NADH + H+ (R04429, EC 1.3.1.9). Catalysed by enoyl-[acyl-carrier protein] reductase II: SMALA_0835. Alternatively: Butyryl-[acp] + NADP+ <=> But-2-enoyl-[acyl-carrier protein] + NADPH + H+ (R04430, EC 1.3.1.104). Catalysed by enoyl-[acyl-carrier protein] reductase III: SMALA_2908.
5) Butyryl-[acp] + Malonyl-[acyl-carrier protein] => 3-Oxohexanoyl-[acp]. Butyryl-[acp] + Malonyl-[acyl-carrier protein] <=> 3-Oxohexanoyl-[acp] + CO2 + Acyl-carrier protein (R04952, EC 2.3.1.179). Catalysed by 3-oxoacyl-[acyl-carrier-protein] synthase II: SMALA_2385, SMALA_2904, SMALA_2909, SMALA_2910, SMALA_2912, SMALA_2913, SMALA_2914, SMALA_5805, SMALA_5807, SMALA_8112, SMALA_8113, SMALA_8114, SMALA_8115.
6) 3-Oxohexanoyl-[acp] => (3R)-3-Hydroxyhexanoyl-[acyl-carrier protein]. (3R)-3-Hydroxyhexanoyl-[acyl-carrier protein] + NADP+ <=> 3-Oxohexanoyl-[acp] + NADPH + H+ (R04953, EC 1.1.1.100). Catalysed by 3-oxoacyl-[acyl-carrier protein] reductase: SMALA_0348, SMALA_0546, SMALA_0632, SMALA_1219, SMALA_1794, SMALA_2765, SMALA_2868, SMALA_2899, SMALA_4673, SMALA_5814, SMALA_7149, SMALA_8046, SMALA_8109, SMALA_8123, SMALA_8277.
7) (3R)-3-Hydroxyhexanoyl-[acyl-carrier protein] => trans-Hex-2-enoyl-[acp]. (3R)-3-Hydroxyhexanoyl-[acyl-carrier protein] <=> trans-Hex-2-enoyl-[acp] + H2O (R04954, EC 4.2.1.59). Catalysed by 3-hydroxyacyl-[acyl-carrier-protein] dehydratase: SMALA_2900, SMALA_2901, SMALA_5812, SMALA_5813, SMALA_8110, SMALA_8111.
8) trans-Hex-2-enoyl-[acp] => Hexanoyl-[acp]. Hexanoyl-[acp] + NAD+ <=> trans-Hex-2-enoyl-[acp] + NADH + H+ (R04955, EC 1.3.1.9). Catalysed by enoyl-[acyl-carrier protein] reductase II: SMALA_0835. Alternatively: Hexanoyl-[acp] + NADP+ <=> trans-Hex-2-enoyl-[acp] + NADPH + H+ (R04956, EC 1.3.1.104). Catalysed by enoyl-[acyl-carrier protein] reductase III: SMALA_2908.
9) Hexanoyl-[acp] + Malonyl-[acyl-carrier protein] => 3-Oxooctanoyl-[acp]. Hexanoyl-[acp] + Malonyl-[acyl-carrier protein] <=> 3-Oxooctanoyl-[acp] + CO2 + Acyl-carrier protein (R04957, EC 2.3.1.179). Catalysed by 3-oxoacyl-[acyl-carrier-protein] synthase II: SMALA_2385, SMALA_2904, SMALA_2909, SMALA_2910, SMALA_2912, SMALA_2913, SMALA_2914, SMALA_5805, SMALA_5807, SMALA_8112, SMALA_8113, SMALA_8114, SMALA_8115.
10) 3-Oxooctanoyl-[acp] => (3R)-3-Hydroxyoctanoyl-[acyl-carrier protein]. (3R)-3-Hydroxyoctanoyl-[acyl-carrier protein] + NADP+ <=> 3-Oxooctanoyl-[acp] + NADPH + H+ (R04536, EC 1.1.1.100). Catalysed by 3-oxoacyl-[acyl-carrier protein] reductase: SMALA_0348, SMALA_0546, SMALA_0632, SMALA_1219, SMALA_1794, SMALA_2765, SMALA_2868, SMALA_2899, SMALA_4673, SMALA_5814, SMALA_7149, SMALA_8046, SMALA_8109, SMALA_8123, SMALA_8277.
11) (3R)-3-Hydroxyoctanoyl-[acyl-carrier protein] => trans-Oct-2-enoyl-[acp]. (3R)-3-Hydroxyoctanoyl-[acyl-carrier protein] <=> trans-Oct-2-enoyl-[acp] + H2O (R04537, EC 4.2.1.59). Catalysed by 3-hydroxyacyl-[acyl-carrier-protein] dehydratase: SMALA_2900, SMALA_2901, SMALA_5812, SMALA_5813, SMALA_8110, SMALA_8111.
12) trans-Oct-2-enoyl-[acp] => Octanoyl-[acp]. Octanoyl-[acp] + NAD+ <=> trans-Oct-2-enoyl-[acp] + NADH + H+ (R04958, EC 1.3.1.9). Catalysed by enoyl-[acyl-carrier protein] reductase II: SMALA_0835. Alternatively: Octanoyl-[acp] + NADP+ <=> trans-Oct-2-enoyl-[acp] + NADPH + H+ (R04959, EC 1.3.1.104). Catalysed by enoyl-[acyl-carrier protein] reductase III: SMALA_2908.
13) Octanoyl-[acp] + Malonyl-[acyl-carrier protein] => 3-Oxodecanoyl-[acp]. Octanoyl-[acp] + Malonyl-[acyl-carrier protein] <=> 3-Oxodecanoyl-[acp] + CO2 + Acyl-carrier protein (R04960, EC 2.3.1.179). Catalysed by 3-oxoacyl-[acyl-carrier-protein] synthase II: SMALA_2385, SMALA_2904, SMALA_2909, SMALA_2910, SMALA_2912, SMALA_2913, SMALA_2914, SMALA_5805, SMALA_5807, SMALA_8112, SMALA_8113, SMALA_8114, SMALA_8115.
14) 3-Oxodecanoyl-[acp] => (3R)-3-Hydroxydecanoyl-[acyl-carrier protein]. (3R)-3-Hydroxydecanoyl-[acyl-carrier protein] + NADP+ <=> 3-Oxodecanoyl-[acp] + NADPH (R04534, EC 1.1.1.100). Catalysed by 3-oxoacyl-[acyl-carrier protein] reductase: SMALA_0348, SMALA_0546, SMALA_0632, SMALA_1219, SMALA_1794, SMALA_2765, SMALA_2868, SMALA_2899, SMALA_4673, SMALA_5814, SMALA_7149, SMALA_8046, SMALA_8109, SMALA_8123, SMALA_8277.
15) (3R)-3-Hydroxydecanoyl-[acyl-carrier protein] => trans-Dec-2-enoyl-[acp]. (3R)-3-Hydroxydecanoyl-[acyl-carrier protein] <=> trans-Dec-2-enoyl-[acp] + H2O (R04535, EC 4.2.1.59). Catalysed by 3-hydroxyacyl-[acyl-carrier-protein] dehydratase: SMALA_2900, SMALA_2901, SMALA_5812, SMALA_5813, SMALA_8110, SMALA_8111.
16) trans-Dec-2-enoyl-[acp] => Decanoyl-[acp]. Decanoyl-[acp] + NAD+ <=> trans-Dec-2-enoyl-[acp] + NADH + H+ (R04961, EC 1.3.1.9). Catalysed by enoyl-[acyl-carrier protein] reductase II: SMALA_0835. Alternatively: Decanoyl-[acp] + NADP+ <=> trans-Dec-2-enoyl-[acp] + NADPH + H+ (R04962, EC 1.3.1.104). Catalysed by enoyl-[acyl-carrier protein] reductase III: SMALA_2908.
17) Decanoyl-[acp] + Malonyl-[acyl-carrier protein] => 3-Oxododecanoyl-[acp]. Decanoyl-[acp] + Malonyl-[acyl-carrier protein] <=> 3-Oxododecanoyl-[acp] + CO2 + Acyl-carrier protein (R04963, EC 2.3.1.179). Catalysed by 3-oxoacyl-[acyl-carrier-protein] synthase II: SMALA_2385, SMALA_2904, SMALA_2909, SMALA_2910, SMALA_2912, SMALA_2913, SMALA_2914, SMALA_5805, SMALA_5807, SMALA_8112, SMALA_8113, SMALA_8114, SMALA_8115.
18) 3-Oxododecanoyl-[acp] => (3R)-3-Hydroxydodecanoyl-[acyl-carrier protein]. (3R)-3-Hydroxydodecanoyl-[acyl-carrier protein] + NADP+ <=> 3-Oxododecanoyl-[acp] + NADPH + H+ (R04964, EC 1.1.1.100). Catalysed by 3-oxoacyl-[acyl-carrier protein] reductase: SMALA_0348, SMALA_0546, SMALA_0632, SMALA_1219, SMALA_1794, SMALA_2765, SMALA_2868, SMALA_2899, SMALA_4673, SMALA_5814, SMALA_7149, SMALA_8046, SMALA_8109, SMALA_8123, SMALA_8277.
19) (3R)-3-Hydroxydodecanoyl-[acyl-carrier protein] => trans-Dodec-2-enoyl-[acp]. (3R)-3-Hydroxydodecanoyl-[acyl-carrier protein] <=> trans-Dodec-2-enoyl-[acp] + H2O (R04965, EC 4.2.1.59). Catalysed by 3-hydroxyacyl-[acyl-carrier-protein] dehydratase: SMALA_2900, SMALA_2901, SMALA_5812, SMALA_5813, SMALA_8110, SMALA_8111.
20) trans-Dodec-2-enoyl-[acp] => Dodecanoyl-[acyl-carrier protein]. Dodecanoyl-[acyl-carrier protein] + NAD+ <=> trans-Dodec-2-enoyl-[acp] + NADH + H+ (R04724, EC 1.3.1.9). Catalysed by enoyl-[acyl-carrier protein] reductase II: SMALA_0835. Alternatively: Dodecanoyl-[acyl-carrier protein] + NADP+ <=> trans-Dodec-2-enoyl-[acp] + NADPH + H+ (R04725, EC 1.3.1.104). Catalysed by enoyl-[acyl-carrier protein] reductase III: SMALA_2908.
21) Dodecanoyl-[acyl-carrier protein] + Malonyl-[acyl-carrier protein] => 3-Oxotetradecanoyl-[acp]. Dodecanoyl-[acyl-carrier protein] + Malonyl-[acyl-carrier protein] <=> 3-Oxotetradecanoyl-[acp] + CO2 + Acyl-carrier protein (R04726, EC 2.3.1.179). Catalysed by 3-oxoacyl-[acyl-carrier-protein] synthase II: SMALA_2385, SMALA_2904, SMALA_2909, SMALA_2910, SMALA_2912, SMALA_2913, SMALA_2914, SMALA_5805, SMALA_5807, SMALA_8112, SMALA_8113, SMALA_8114, SMALA_8115.
22) 3-Oxotetradecanoyl-[acp] => (3R)-3-Hydroxytetradecanoyl-[acyl-carrier protein]. (3R)-3-Hydroxytetradecanoyl-[acyl-carrier protein] + NADP+ <=> 3-Oxotetradecanoyl-[acp] + NADPH + H+ (R04566, EC 1.1.1.100). Catalysed by 3-oxoacyl-[acyl-carrier protein] reductase: SMALA_0348, SMALA_0546, SMALA_0632, SMALA_1219, SMALA_1794, SMALA_2765, SMALA_2868, SMALA_2899, SMALA_4673, SMALA_5814, SMALA_7149, SMALA_8046, SMALA_8109, SMALA_8123, SMALA_8277.
23) (3R)-3-Hydroxytetradecanoyl-[acyl-carrier protein] => trans-Tetradec-2-enoyl-[acp]. (3R)-3-Hydroxytetradecanoyl-[acyl-carrier protein] <=> trans-Tetradec-2-enoyl-[acp] + H2O (R04568, EC 4.2.1.59). Catalysed by 3-hydroxyacyl-[acyl-carrier-protein] dehydratase: SMALA_2900, SMALA_2901, SMALA_5812, SMALA_5813, SMALA_8110, SMALA_8111.
24) trans-Tetradec-2-enoyl-[acp] => Tetradecanoyl-[acp]. Tetradecanoyl-[acp] + NAD+ <=> trans-Tetradec-2-enoyl-[acp] + NADH + H+ (R04966, EC 1.3.1.9). Catalysed by enoyl-[acyl-carrier protein] reductase II: SMALA_0835. Alternatively: Tetradecanoyl-[acp] + NADP+ <=> trans-Tetradec-2-enoyl-[acp] + NADPH + H+ (R04967, EC 1.3.1.104). Catalysed by enoyl-[acyl-carrier protein] reductase III: SMALA_2908.
25) Tetradecanoyl-[acp] + Malonyl-[acyl-carrier protein] => 3-Oxohexadecanoyl-[acp]. Tetradecanoyl-[acp] + Malonyl-[acyl-carrier protein] <=> 3-Oxohexadecanoyl-[acp] + CO2 + Acyl-carrier protein (R04968, EC 2.3.1.179). Catalysed by 3-oxoacyl-[acyl-carrier-protein] synthase II: SMALA_2385, SMALA_2904, SMALA_2909, SMALA_2910, SMALA_2912, SMALA_2913, SMALA_2914, SMALA_5805, SMALA_5807, SMALA_8112, SMALA_8113, SMALA_8114, SMALA_8115.
26) 3-Oxohexadecanoyl-[acp] => (3R)-3-Hydroxypalmitoyl-[acyl-carrier protein]. (3R)-3-Hydroxypalmitoyl-[acyl-carrier protein] + NADP+ <=> 3-Oxohexadecanoyl-[acp] + NADPH + H+ (R04543, EC 1.1.1.100). Catalysed by 3-oxoacyl-[acyl-carrier protein] reductase: SMALA_0348, SMALA_0546, SMALA_0632, SMALA_1219, SMALA_1794, SMALA_2765, SMALA_2868, SMALA_2899, SMALA_4673, SMALA_5814, SMALA_7149, SMALA_8046, SMALA_8109, SMALA_8123, SMALA_8277.
27) (3R)-3-Hydroxypalmitoyl-[acyl-carrier protein] => trans-Hexadec-2-enoyl-[acp]. (3R)-3-Hydroxypalmitoyl-[acyl-carrier protein] <=> trans-Hexadec-2-enoyl-[acp] + H2O (R04544, EC 4.2.1.59). Catalysed by 3-hydroxyacyl-[acyl-carrier-protein] dehydratase: SMALA_2900, SMALA_2901, SMALA_5812, SMALA_5813, SMALA_8110, SMALA_8111.
28) trans-Hexadec-2-enoyl-[acp] => Hexadecanoyl-[acp]. Hexadecanoyl-[acp] + NAD+ <=> trans-Hexadec-2-enoyl-[acp] + NADH + H+ (R04969, EC 1.3.1.9). Catalysed by enoyl-[acyl-carrier protein] reductase II: SMALA_0835. Alternatively: Hexadecanoyl-[acp] + NADP+ <=> trans-Hexadec-2-enoyl-[acp] + NADPH + H+ (R04970, EC 1.3.1.104). Catalysed by enoyl-[acyl-carrier protein] reductase III: SMALA_2908.

beta-Oxidation (module M00087, complete in this genome)
1) Palmitoyl-CoA => trans-Hexadec-2-enoyl-CoA. Palmitoyl-CoA + FAD <=> trans-Hexadec-2-enoyl-CoA + FADH2 (R01279, EC 1.3.8.7, 1.3.8.8). Catalysed by acyl-CoA dehydrogenase: SMALA_1605, SMALA_2805, SMALA_6591.
2) trans-Hexadec-2-enoyl-CoA <=> (S)-3-Hydroxyhexadecanoyl-CoA. (S)-3-Hydroxyhexadecanoyl-CoA <=> trans-Hexadec-2-enoyl-CoA + H2O (R04738, EC 4.2.1.17). Catalysed by enoyl-CoA hydratase: SMALA_0595, SMALA_0722, SMALA_0831, SMALA_1309, SMALA_3404, SMALA_5424, SMALA_7143, SMALA_7393; 3-hydroxyacyl-CoA dehydrogenase / enoyl-CoA hydratase / 3-hydroxybutyryl-CoA epimerase: SMALA_6310.
3) (S)-3-Hydroxyhexadecanoyl-CoA <=> 3-Oxopalmitoyl-CoA. (S)-3-Hydroxyhexadecanoyl-CoA + NAD+ <=> 3-Oxopalmitoyl-CoA + NADH + H+ (R04737, EC 1.1.1.35). Catalysed by 3-hydroxyacyl-CoA dehydrogenase / enoyl-CoA hydratase / 3-hydroxybutyryl-CoA epimerase: SMALA_6310.
4) 3-Oxopalmitoyl-CoA <=> Tetradecanoyl-CoA + Acetyl-CoA. Tetradecanoyl-CoA + Acetyl-CoA <=> CoA + 3-Oxopalmitoyl-CoA (R03991, EC 2.3.1.16). Catalysed by acetyl-CoA acyltransferase: SMALA_5889.
5) Tetradecanoyl-CoA => trans-Tetradec-2-enoyl-CoA. Tetradecanoyl-CoA + FAD <=> trans-Tetradec-2-enoyl-CoA + FADH2 (R03990, EC 1.3.8.7, 1.3.8.8). Catalysed by acyl-CoA dehydrogenase: SMALA_1605, SMALA_2805, SMALA_6591.
6) trans-Tetradec-2-enoyl-CoA <=> (S)-3-Hydroxytetradecanoyl-CoA. (S)-3-Hydroxytetradecanoyl-CoA <=> trans-Tetradec-2-enoyl-CoA + H2O (R04740, EC 4.2.1.17). Catalysed by enoyl-CoA hydratase: SMALA_0595, SMALA_0722, SMALA_0831, SMALA_1309, SMALA_3404, SMALA_5424, SMALA_7143, SMALA_7393; 3-hydroxyacyl-CoA dehydrogenase / enoyl-CoA hydratase / 3-hydroxybutyryl-CoA epimerase: SMALA_6310.
7) (S)-3-Hydroxytetradecanoyl-CoA <=> 3-Oxotetradecanoyl-CoA. (S)-3-Hydroxytetradecanoyl-CoA + NAD+ <=> 3-Oxotetradecanoyl-CoA + NADH (R04739, EC 1.1.1.35). Catalysed by 3-hydroxyacyl-CoA dehydrogenase / enoyl-CoA hydratase / 3-hydroxybutyryl-CoA epimerase: SMALA_6310.
8) 3-Oxotetradecanoyl-CoA <=> Lauroyl-CoA + Acetyl-CoA. Lauroyl-CoA + Acetyl-CoA <=> CoA + 3-Oxotetradecanoyl-CoA (R03858, EC 2.3.1.16). Catalysed by acetyl-CoA acyltransferase: SMALA_5889.
9) Lauroyl-CoA => 2-trans-Dodecenoyl-CoA. Lauroyl-CoA + FAD <=> 2-trans-Dodecenoyl-CoA + FADH2 (R03857, EC 1.3.8.7, 1.3.8.8). Catalysed by acyl-CoA dehydrogenase: SMALA_1605, SMALA_2805, SMALA_6591.
10) 2-trans-Dodecenoyl-CoA <=> (S)-3-Hydroxydodecanoyl-CoA. (S)-3-Hydroxydodecanoyl-CoA <=> 2-trans-Dodecenoyl-CoA + H2O (R04170, EC 4.2.1.17). Catalysed by enoyl-CoA hydratase: SMALA_0595, SMALA_0722, SMALA_0831, SMALA_1309, SMALA_3404, SMALA_5424, SMALA_7143, SMALA_7393; 3-hydroxyacyl-CoA dehydrogenase / enoyl-CoA hydratase / 3-hydroxybutyryl-CoA epimerase: SMALA_6310.
11) (S)-3-Hydroxydodecanoyl-CoA <=> 3-Oxododecanoyl-CoA. (S)-3-Hydroxydodecanoyl-CoA + NAD+ <=> 3-Oxododecanoyl-CoA + NADH + H+ (R04741, EC 1.1.1.35). Catalysed by 3-hydroxyacyl-CoA dehydrogenase / enoyl-CoA hydratase / 3-hydroxybutyryl-CoA epimerase: SMALA_6310.
12) 3-Oxododecanoyl-CoA <=> Decanoyl-CoA + Acetyl-CoA. Decanoyl-CoA + Acetyl-CoA <=> CoA + 3-Oxododecanoyl-CoA (R04742, EC 2.3.1.16). Catalysed by acetyl-CoA acyltransferase: SMALA_5889.
13) Decanoyl-CoA => trans-Dec-2-enoyl-CoA. Decanoyl-CoA + FAD <=> trans-Dec-2-enoyl-CoA + FADH2 (R04754, EC 1.3.8.7, 1.3.8.8). Catalysed by acyl-CoA dehydrogenase: SMALA_1605, SMALA_2805, SMALA_6591.
14) trans-Dec-2-enoyl-CoA <=> (S)-Hydroxydecanoyl-CoA. (S)-Hydroxydecanoyl-CoA <=> trans-Dec-2-enoyl-CoA + H2O (R04744, EC 4.2.1.17). Catalysed by enoyl-CoA hydratase: SMALA_0595, SMALA_0722, SMALA_0831, SMALA_1309, SMALA_3404, SMALA_5424, SMALA_7143, SMALA_7393; 3-hydroxyacyl-CoA dehydrogenase / enoyl-CoA hydratase / 3-hydroxybutyryl-CoA epimerase: SMALA_6310.
15) (S)-Hydroxydecanoyl-CoA <=> 3-Oxodecanoyl-CoA. Reaction R04743. No gene is listed for this step.
16) 3-Oxodecanoyl-CoA <=> Octanoyl-CoA + Acetyl-CoA. Octanoyl-CoA + Acetyl-CoA <=> CoA + 3-Oxodecanoyl-CoA (R03778, EC 2.3.1.16). Catalysed by acetyl-CoA acyltransferase: SMALA_5889.
17) Octanoyl-CoA => trans-Oct-2-enoyl-CoA. Octanoyl-CoA + FAD <=> trans-Oct-2-enoyl-CoA + FADH2 (R03777, EC 1.3.8.7, 1.3.8.8). Catalysed by acyl-CoA dehydrogenase: SMALA_1605, SMALA_2805, SMALA_6591.
18) trans-Oct-2-enoyl-CoA <=> (S)-3-Hydroxyoctanoyl-CoA. (S)-3-Hydroxyoctanoyl-CoA <=> trans-Oct-2-enoyl-CoA + H2O (R04746, EC 4.2.1.17). Catalysed by enoyl-CoA hydratase: SMALA_0595, SMALA_0722, SMALA_0831, SMALA_1309, SMALA_3404, SMALA_5424, SMALA_7143, SMALA_7393; 3-hydroxyacyl-CoA dehydrogenase / enoyl-CoA hydratase / 3-hydroxybutyryl-CoA epimerase: SMALA_6310.
19) (S)-3-Hydroxyoctanoyl-CoA <=> 3-Oxooctanoyl-CoA. (S)-3-Hydroxyoctanoyl-CoA + NAD+ <=> 3-Oxooctanoyl-CoA + NADH + H+ (R04745, EC 1.1.1.35). Catalysed by 3-hydroxyacyl-CoA dehydrogenase / enoyl-CoA hydratase / 3-hydroxybutyryl-CoA epimerase: SMALA_6310.
20) 3-Oxooctanoyl-CoA <=> Hexanoyl-CoA + Acetyl-CoA. Hexanoyl-CoA + Acetyl-CoA <=> CoA + 3-Oxooctanoyl-CoA (R04747, EC 2.3.1.16). Catalysed by acetyl-CoA acyltransferase: SMALA_5889.
21) Hexanoyl-CoA => trans-Hex-2-enoyl-CoA. Hexanoyl-CoA + FAD <=> trans-Hex-2-enoyl-CoA + FADH2 (R04751, EC 1.3.8.7, 1.3.8.8). Catalysed by acyl-CoA dehydrogenase: SMALA_1605, SMALA_2805, SMALA_6591.
22) trans-Hex-2-enoyl-CoA <=> (S)-Hydroxyhexanoyl-CoA. (S)-Hydroxyhexanoyl-CoA <=> trans-Hex-2-enoyl-CoA + H2O (R04749, EC 4.2.1.17). Catalysed by enoyl-CoA hydratase: SMALA_0595, SMALA_0722, SMALA_0831, SMALA_1309, SMALA_3404, SMALA_5424, SMALA_7143, SMALA_7393; 3-hydroxyacyl-CoA dehydrogenase / enoyl-CoA hydratase / 3-hydroxybutyryl-CoA epimerase: SMALA_6310.
23) (S)-Hydroxyhexanoyl-CoA <=> 3-Oxohexanoyl-CoA. (S)-Hydroxyhexanoyl-CoA + NAD+ <=> 3-Oxohexanoyl-CoA + NADH + H+ (R04748, EC 1.1.1.35). Catalysed by 3-hydroxyacyl-CoA dehydrogenase / enoyl-CoA hydratase / 3-hydroxybutyryl-CoA epimerase: SMALA_6310.
24) 3-Oxohexanoyl-CoA <=> Butanoyl-CoA + Acetyl-CoA. Acetyl-CoA + Butanoyl-CoA <=> CoA + 3-Oxohexanoyl-CoA (R01177, EC 2.3.1.16, 2.3.1.9). Catalysed by acetyl-CoA C-acetyltransferase: SMALA_0719, SMALA_2274, SMALA_3193, SMALA_5345, SMALA_6309, SMALA_7151; acetyl-CoA acyltransferase: SMALA_5889.
25) Butanoyl-CoA <=> Crotonoyl-CoA. Butanoyl-CoA + FAD <=> FADH2 + Crotonoyl-CoA (R01175, EC 1.3.8.7). Catalysed by acyl-CoA dehydrogenase: SMALA_1605, SMALA_2805, SMALA_6591.
26) Crotonoyl-CoA <=> (S)-3-Hydroxybutanoyl-CoA. (S)-3-Hydroxybutanoyl-CoA <=> Crotonoyl-CoA + H2O (R03026, EC 4.2.1.17). Catalysed by enoyl-CoA hydratase: SMALA_0595, SMALA_0722, SMALA_0831, SMALA_1309, SMALA_3404, SMALA_5424, SMALA_7143, SMALA_7393; 3-hydroxyacyl-CoA dehydrogenase / enoyl-CoA hydratase / 3-hydroxybutyryl-CoA epimerase: SMALA_6310.
27) (S)-3-Hydroxybutanoyl-CoA <=> Acetoacetyl-CoA. (S)-3-Hydroxybutanoyl-CoA + NAD+ <=> Acetoacetyl-CoA + NADH + H+ (R01975, EC 1.1.1.35). Catalysed by 3-hydroxyacyl-CoA dehydrogenase / enoyl-CoA hydratase / 3-hydroxybutyryl-CoA epimerase: SMALA_6310.
28) Acetoacetyl-CoA <=> Acetyl-CoA. 2 Acetyl-CoA <=> CoA + Acetoacetyl-CoA (R00238, EC 2.3.1.16, 2.3.1.9). Catalysed by acetyl-CoA C-acetyltransferase: SMALA_0719, SMALA_2274, SMALA_3193, SMALA_5345, SMALA_6309, SMALA_7151; acetyl-CoA acyltransferase: SMALA_5889.

Fatty acid biosynthesis, initiation (module M00082, partly present)
1) Acetyl-CoA => Malonyl-CoA. ATP + Acetyl-CoA + HCO3- <=> ADP + Orthophosphate + Malonyl-CoA (R00742, EC 6.4.1.2). Catalysed by acetyl-CoA/propionyl-CoA/long-chain acyl-CoA carboxylase, biotin carboxylase, biotin carboxyl carrier protein: SMALA_1298, SMALA_2808, SMALA_2896, SMALA_3235.
2) Malonyl-CoA => Malonyl-[acyl-carrier protein]. Malonyl-CoA + Acyl-carrier protein <=> CoA + Malonyl-[acyl-carrier protein] (R01626, EC 2.3.1.39). Catalysed by [acyl-carrier-protein] S-malonyltransferase: SMALA_0322, SMALA_1173, SMALA_2382, SMALA_2704, SMALA_2903, SMALA_7501.
3) From the substrate of step 1: Acetyl-CoA => Acetyl-[acyl-carrier protein]. Reaction R01624. No gene is listed for this step.
4) Acetyl-[acyl-carrier protein] + Malonyl-[acyl-carrier protein] => Acetoacetyl-[acp]. Reaction R04355 (SMALA_2385, SMALA_2904, SMALA_2909, SMALA_2910, SMALA_2912, SMALA_2913, SMALA_2914, SMALA_5805, SMALA_5807, SMALA_8112, SMALA_8113, SMALA_8114, SMALA_8115), as in step 1 of module M00083.
Alternative to steps 3-4: Acetyl-CoA + Malonyl-[acyl-carrier protein] => Acetoacetyl-[acp]. Acetyl-CoA + Malonyl-[acyl-carrier protein] <=> Acetoacetyl-[acp] + CoA + CO2 (R10707, EC 2.3.1.180). Catalysed by 3-oxoacyl-[acyl-carrier-protein] synthase III: SMALA_1175, SMALA_2383, SMALA_5214, SMALA_5834.

Further reactions
Hexadecanoic acid => Palmitoyl-CoA. ATP + Hexadecanoic acid + CoA <=> AMP + Palmitoyl-CoA + Diphosphate (R01280, EC 6.2.1.3). Catalysed by long-chain-fatty-acid---CoA ligase: SMALA_0325, SMALA_0717, SMALA_0726, SMALA_1255, SMALA_1312, SMALA_1607, SMALA_2065, SMALA_2571, SMALA_2700, SMALA_4958, SMALA_6175, SMALA_7500, SMALA_8505.
Hexadecanoyl-[acp] => 3-Oxostearoyl-[acp]. Hexadecanoyl-[acp] + Malonyl-[acyl-carrier protein] <=> 3-Oxostearoyl-[acp] + Acyl-carrier protein + CO2 (R07762, EC 2.3.1.179). Catalysed by 3-oxoacyl-[acyl-carrier-protein] synthase II: SMALA_2385, SMALA_2904, SMALA_2909, SMALA_2910, SMALA_2912, SMALA_2913, SMALA_2914, SMALA_5805, SMALA_5807, SMALA_8112, SMALA_8113, SMALA_8114, SMALA_8115.
3-Oxostearoyl-[acp] => (3R)-3-Hydroxyoctadecanoyl-[acyl-carrier protein]. 3-Oxostearoyl-[acp] + NADPH + H+ <=> (3R)-3-Hydroxyoctadecanoyl-[acyl-carrier protein] + NADP+ (R07763, EC 1.1.1.100). Catalysed by 3-oxoacyl-[acyl-carrier protein] reductase: SMALA_0348, SMALA_0546, SMALA_0632, SMALA_1219, SMALA_1794, SMALA_2765, SMALA_2868, SMALA_2899, SMALA_4673, SMALA_5814, SMALA_7149, SMALA_8046, SMALA_8109, SMALA_8123, SMALA_8277.
(3R)-3-Hydroxyoctadecanoyl-[acyl-carrier protein] => (2E)-Octadecenoyl-[acp]. (3R)-3-Hydroxyoctadecanoyl-[acyl-carrier protein] <=> (2E)-Octadecenoyl-[acp] + H2O (R07764, EC 2.3.1.-, 4.2.1.-). Catalysed by 3-hydroxyacyl-[acyl-carrier-protein] dehydratase: SMALA_2900, SMALA_2901, SMALA_5812, SMALA_5813, SMALA_8110, SMALA_8111.
(2E)-Octadecenoyl-[acp] => Octadecanoyl-[acyl-carrier protein]. (2E)-Octadecenoyl-[acp] + NADH + H+ <=> Octadecanoyl-[acyl-carrier protein] + NAD+ (R07765, EC 1.3.1.9). Catalysed by enoyl-[acyl-carrier protein] reductase II: SMALA_0835.
Links Octadecanoyl-[acyl-carrier protein] and Oleoyl-[acyl-carrier protein]. Octadecanoyl-[acyl-carrier protein] + 2 Reduced ferredoxin + Oxygen + 2 H+ <=> Oleoyl-[acyl-carrier protein] + 2 Oxidized ferredoxin + 2 H2O (R03370, EC 1.14.19.2). Catalysed by acyl-[acyl-carrier protein] desaturase: SMALA_2648.
Links Stearoyl-CoA and Oleoyl-CoA. Stearoyl-CoA + 2 Ferrocytochrome b5 + Oxygen + 2 H+ <=> Oleoyl-CoA + 2 Ferricytochrome b5 + 2 H2O (R02222, EC 1.14.19.1). Catalysed by stearoyl-CoA desaturase (Delta-9 desaturase): SMALA_4744.

Modules complete in this genome
beta-Oxidation, acyl-CoA synthesis (M00086)
Fatty acid biosynthesis, elongation (M00083)
beta-Oxidation (M00087)
